BLOOD GROUP SYNTHESIS in an organism or community that the file does not name
Subsystem of AUG15_reduced_model_CF_ZeLa_P2_Bio145 (LewisLabUCSD/iCHO3K), a genome-scale metabolic model of an organism or community that the file does not name. It holds 6 reactions and 13 genes.

1. UDP-GlcNAc:betaGal beta-1,3-N-acetylglucosaminyltransferase 5
   udp-n-acetyl-d-glucosamine + galactosyl glucosyl ceramide → H+ + udp c9h11n2o12p2 + n-acetyl-beta-d-glucosaminyl-(1->3)-beta-d-galactosyl-(1->4)-beta-d-glucosylceramide  (Golgi apparatus)
   Genes: B3gnt5

2. UDP-GlcNAc:betaGal beta-1,3-N-acetylglucosaminyltransferase 3, Golgi apparatus
   udpgalactose + n-acetyl-beta-d-glucosaminyl-(1->3)-beta-d-galactosyl-(1->4)-beta-d-glucosylceramide → H+ + udp c9h11n2o12p2 + lactoneotetraosylceramide  (Golgi apparatus)
   Genes: B4galt1 or B4galt2 or B4galt3 or B4galt4 or B3gnt3

3. UDP-GlcNAc:betaGal beta-1,3-N-acetylglucosaminyltransferase 1
   lactoneotetraosylceramide + udp-n-acetyl-d-glucosamine → H+ + udp c9h11n2o12p2 + nlc5cer  (Golgi apparatus)
   Genes: B3gnt2 or B3gnt4 or B3gnt3

4. UDP-GlcNAc:betaGal beta-1,3-N-acetylglucosaminyltransferase 3, Golgi apparatus
   udpgalactose + nlc5cer → H+ + udp c9h11n2o12p2 + nLc6Cer  (Golgi apparatus)
   Genes: B4galt1 or B4galt3 or B4galt4 or B3gnt3

5. Galactoside 2-alpha-L-fucosyltransferase 1
   nLc6Cer + gdp-l-fucose → H+ + vi2fuc-nlc6 + gdp c10h12n5o11p2  (Golgi apparatus)
   Genes: Fut1 or Fut2 or Fut10 or Fut11

6. ABO blood group (transferase A, alpha 1-3-N-acetylgalactosaminyltransferase; transferase B, alpha 1-3-galactosyltransferase)
   udpgalactose + vi2fuc-nlc6 → H+ + udp c9h11n2o12p2 + (gal)4 (glc)1 (glcnac)2 (lfuc)1 (cer)1 (14)  (Golgi apparatus)
   Genes: Abo